One subsystem of AGORA2 Escherichia coli P0302308 14, a genome-scale metabolic model of Escherichia coli P0302308 14, version 2.01: 35 reactions and 30 genes.

1. 5-deoxyadenosine nuclosidase
   5-Deoxyadenosine + Water → 5-deoxyribose + Adenine  (cytosol)

2. Trans-aconitate methyltransferase, EC 2.1.1.144
   trans-Aconitate + S-Adenosyl-L-methionine → E-3-carboxy-2-pentenedioate 6-methyl ester + S-Adenosyl-L-homocysteine  (cytosol)
   Genes: ECP030230814_RS08860
   MetaNetX MNXR441

3. acetylornithine transaminase, EC 2.6.1.11
   N(2)-acetyl-L-ornithine + 2-Oxoglutarate ⇌ 2-acetamido-5-oxopentanoate + L-glutamate  (cytosol)
   Genes: 1116162.3.4373_7.peg
   MetaNetX MNXR30610

4. glutamate 5-kinase, EC 2.7.2.11
   ATP + L-glutamate → ADP + L-Glutamate 5-phosphate  (cytosol)
   Genes: 1116162.3.285.peg
   MetaNetX MNXR32778

5. Glutamate-5-semialdehyde dehydrogenase, reversible, EC 1.2.1.41
   L-Glutamate 5-phosphate + proton + Nicotinamide adenine dinucleotide phosphate - reduced ⇌ L-Glutamate 5-semialdehyde + Nicotinamide adenine dinucleotide phosphate + hydrogenphosphate  (cytosol)
   Genes: 1116162.3.286.peg
   MetaNetX MNXR2454

6. ornithine transacetylase, EC 2.3.1.35
   N(2)-acetyl-L-ornithine + L-glutamate ⇌ N-acetyl-L-glutamate(2-) + Ornithine  (cytosol)
   Genes: 1116162.3.4372_17.peg
   MetaNetX MNXR32051

7. acetylglutamate kinase, EC 2.7.2.8
   N-acetyl-L-glutamate(2-) + ATP → N-acetyl-L-gamma-glutamyl phosphate(3-) + ADP  (cytosol)
   Genes: ECP030230814_RS22030
   MetaNetX MNXR382

8. Adenosylmethionine Decarboxylase, EC 4.1.1.50
   S-Adenosyl-L-methionine + proton → S-Adenosylmethioninamine + Carbon dioxide  (cytosol)
   Genes: ECP030230814_RS00600
   Rhea 15984; KEGG R00178; MetaNetX MNXR95455

9. allophanate hydrolase, EC 3.5.1.54
   Allophanate + Water + 3 proton → 2 Carbon dioxide + 2 Ammonium  (cytosol)
   Genes: ECP030230814_RS04070 and ECP030230814_RS04065
   MetaNetX MNXR81667

10. amidase, EC 3.5.1.4
   4-Guanidinobutanamide + Water → 4-Guanidinobutanoate + Ammonium  (cytosol)
   Genes: ECP030230814_RS01310
   MetaNetX MNXR81677

11. amidase, EC 3.5.1.4
   Water + 2-Phenylacetamide → Ammonium + phenylacetate  (cytosol)
   Genes: ECP030230814_RS01310
   MetaNetX MNXR81678

12. amidase, EC 3.5.1.4
   Acetamide + Water → Acetate + Ammonium  (cytosol)
   Genes: ECP030230814_RS01310
   MetaNetX MNXR81680

13. amidase, EC 3.5.1.4
   Acrylamide + Water → acrylate + Ammonium  (cytosol)
   Genes: ECP030230814_RS01310
   MetaNetX MNXR81681

14. arginine decarboxylase, EC 4.1.1.19
   L-arginine + proton → agmatinium(2+) + Carbon dioxide  (cytosol)
   Genes: ECP030230814_RS22825 or ECP030230814_RS16280
   MetaNetX MNXR778

15. agmatinase, EC 3.5.3.11
   agmatinium(2+) + Water → Putrescine + Urea  (cytosol)
   Genes: ECP030230814_RS16270
   MetaNetX MNXR558

16. Putrescine Transaminase, EC 2.6.1.29
   2-Oxoglutarate + Putrescine → 4-Aminobutanal + L-glutamate  (cytosol)
   Genes: ECP030230814_RS17295
   MetaNetX MNXR32288

17. Arginine succinyltransferase, EC 2.3.1.109
   L-arginine + Succinyl-CoA → Coenzyme A + proton + N2-Succinyl-L-arginine  (cytosol)
   Genes: ECP030230814_RS09910
   MetaNetX MNXR879

18. Succinylarginine dihydrolase, EC 2.6.1.69
   2 Water + 2 proton + N2-Succinyl-L-arginine → Carbon dioxide + 2 Ammonium + N2-Succinyl-L-ornithine  (cytosol)
   Genes: ECP030230814_RS09900
   MetaNetX MNXR84149

19. Succinylornithine transaminase, EC 2.6.1.81
   2-Oxoglutarate + N2-Succinyl-L-ornithine → L-glutamate + N2-Succinyl-L-glutamate 5-semialdehyde  (cytosol)
   Genes: ECP030230814_RS09915
   MetaNetX MNXR32423

20. Succinylglutamic semialdehyde dehydrogenase, EC 1.2.1.71
   Water + Nicotinamide adenine dinucleotide + N2-Succinyl-L-glutamate 5-semialdehyde → 2 proton + Nicotinamide adenine dinucleotide - reduced + N2-Succinyl-L-glutamate  (cytosol)
   Genes: ECP030230814_RS09905
   MetaNetX MNXR4831

21. Succinylglutamate desuccinylase, EC 3.5.1.96
   Water + N2-Succinyl-L-glutamate → L-glutamate + Succinate  (cytosol)
   Genes: ECP030230814_RS09895
   MetaNetX MNXR32394

22. Carbamate kinase
   ATP + Carbon dioxide + Ammonium → ADP + Carbamoyl phosphate + 2 proton  (cytosol)
   Genes: ECP030230814_RS03180 or ECP030230814_RS01980

23. L-Erythro-4-Hydroxyglutamate:2-Oxoglutarate Aminotransferase, EC 2.6.1.1
   2-Oxoglutarate + erythro-4-hydroxy-L-glutamate(1-) → 4-hydroxy-2-oxoglutarate(2-) + L-glutamate  (cytosol)
   Genes: ECP030230814_RS05890
   MetaNetX MNXR33771

24. 2-dehydro-3-deoxy-phosphogluconate aldolase, EC 4.1.2.14
   4-hydroxy-2-oxoglutarate(2-) ⇌ glyoxylate + Pyruvate  (cytosol)
   Genes: (ECP030230814_RS10485 or ECP030230814_RS16230) and ECP030230814_RS10485
   MetaNetX MNXR1487

25. gamma-glutamyl-gamma aminobutyric acid dehydrogenase, EC 1.2.1.-
   gamma-glutamyl-gamma-butyraldehyde + Water + Nicotinamide adenine dinucleotide phosphate ⇌ gamma-glutamyl-gamma aminobutyric acid + 2 proton + Nicotinamide adenine dinucleotide phosphate - reduced  (cytosol)
   Genes: ECP030230814_RS07795
   MetaNetX MNXR2598

26. Gamma-glutamyl-gamma aminobutyric acid dehydrogenase, NAD, EC 1.2.1.-
   gamma-glutamyl-gamma-butyraldehyde + Water + Nicotinamide adenine dinucleotide ⇌ gamma-glutamyl-gamma aminobutyric acid + 2 proton + Nicotinamide adenine dinucleotide - reduced  (cytosol)
   Genes: ECP030230814_RS07795
   MetaNetX MNXR85589

27. methylthioadenosine nucleosidase, EC 3.2.2.16
   5-Methylthioadenosine + Water → 5-Methylthio-D-ribose + Adenine  (cytosol)
   Genes: ECP030230814_RS00880 and ECP030230814_RS00880
   MetaNetX MNXR3638

28. L-ProlineNADP+ 5-oxidoreductase, EC 1.5.1.2
   Nicotinamide adenine dinucleotide phosphate + L-proline ⇌ 1-Pyrroline-5-carboxylate + 2 proton + Nicotinamide adenine dinucleotide phosphate - reduced  (cytosol)
   Genes: ECP030230814_RS02285
   MetaNetX MNXR7299

29. L-ProlineNAD+ 5-Oxidoreductase, EC 1.5.1.2, 1.5.99.8
   Nicotinamide adenine dinucleotide + L-proline → 1-Pyrroline-5-carboxylate + 2 proton + Nicotinamide adenine dinucleotide - reduced  (cytosol)
   Genes: ECP030230814_RS02285
   Rhea 14108; KEGG R01248; MetaNetX MNXR102303

30. Proline Dehydrogenase, EC 1.5.-.-, 1.5.99.8
   Flavin adenine dinucleotide oxidized + L-proline → 1-Pyrroline-5-carboxylate + Flavin adenine dinucleotide reduced + proton  (cytosol)
   Genes: ECP030230814_RS06345
   KEGG R10507; MetaNetX MNXR103187

31. Proline dehydrogenase (trans-4-Hydroxy-L-proline), EC 1.5.99.8
   trans-4-hydroxy-L-proline + Flavin adenine dinucleotide oxidized ⇌ L-1-Pyrroline-3-hydroxy-5-carboxylate + Flavin adenine dinucleotide reduced + proton  (cytosol)
   Genes: ECP030230814_RS06345
   MetaNetX MNXR85051

32. Glutathionylspermidine amidase, EC 3.5.1.78
   Glutathionylspermidine + Water → Reduced glutathione + Spermidine  (cytosol)
   Genes: ECP030230814_RS16615
   MetaNetX MNXR2822

33. Glutathionylspermidine synthetase, EC 6.3.1.8
   ATP + Reduced glutathione + Spermidine → ADP + Glutathionylspermidine + proton + hydrogenphosphate  (cytosol)
   Genes: ECP030230814_RS16615
   MetaNetX MNXR2823

34. Spermidine acetyltransferase, EC 2.3.1.57
   Acetyl-CoA + Spermidine → N(1)-acetylspermidinium(2+) + Coenzyme A + proton  (cytosol)
   Genes: ECP030230814_RS09050
   MetaNetX MNXR104491

35. Spermidine acetyltransferase (N8), EC 2.3.1.57, 2.6.1.29
   Acetyl-CoA + Spermidine → Coenzyme A + proton + N(8)-acetylspermidinium(2+)  (cytosol)
   Genes: ECP030230814_RS09050
   MetaNetX MNXR104492

Subsystem: Arginine and proline metabolism